BPE_RA2 (Devlin-Moyer/macaw): Fatty acid degradation
Organism: an organism or community that the file does not name
12 reactions and 33 genes.

- 2 Acetyl-CoA <-> CoA + Acetoacetyl-CoA in the system. Acetyl-CoA:acetyl-CoA C-acetyltransferase (EC 2.3.1.9), encoded by BP0447 or BP0422 or BP2059 or BP0668.
- NAD+ + (S)-3-Hydroxybutanoyl-CoA <-> NADH + H+ + Acetoacetyl-CoA in the system. (S)-3-Hydroxybutanoyl-CoA:NAD+ oxidoreductase (EC 1.1.1.35), encoded by BP0217 or BP0669 or BP0627 or BP0662 or BP3844.
- FAD + Butanoyl-CoA <-> Crotonoyl-CoA + FADH2 in the system. butanoyl-CoA:electron-transfer flavoprotein 2,3-oxidoreductase (EC 1.3.3.6, 1.3.8.1, 1.3.8.7, 1.3.99.-), encoded by BP1445 or BP0634 or BP3191 or BP0310 or BP0625 or BP0652.
- (S)-3-Hydroxybutanoyl-CoA <-> H2O + Crotonoyl-CoA in the system. (S)-3-hydroxybutanoyl-CoA hydro-lyase (EC 4.2.1.17), encoded by BP0217 or BP0627 or BP0635 or BP3706 or BP1782 or BP2093 or BP1446 or BP0029 or BP0417 or BP0662 or BP3844 or BP1808 or BP3304 or BP0145 or BP2063 or BP0309 or BP3305 or BP3848 or BP0534 or BP2550.
- FAD + Palmitoyl-CoA <-> FADH2 + trans-Hexadec-2-enoyl-CoA in the system. palmitoyl-CoA:electron-transfer flavoprotein 2,3-oxidoreductase (EC 1.3.3.6, 1.3.8.7, 1.3.8.8, 1.3.8.9), encoded by BP1445 or BP0634 or BP3191 or BP0310 or BP0625 or BP0652.
- NAD+ + H+ + 2 Reduced rubredoxin <-> NADH + 2 Oxidized rubredoxin in the system. rubredoxin:NAD+ oxidoreductase (EC 1.18.1.1, 1.18.1.3, 1.18.1.4), encoded by BP0585.
- FAD + Glutaryl-CoA -> CO2 + Crotonoyl-CoA + FADH2 in the system. glutaryl-CoA:electron-transfer flavoprotein 2,3-oxidoreductase (decarboxylating) (EC 1.3.8.6), encoded by BP1537.
- FAD + Octanoyl-CoA <-> FADH2 + trans-Oct-2-enoyl-CoA in the system. octanoyl-CoA:electron-transfer flavoprotein 2-oxidoreductase (EC 1.3.3.6, 1.3.8.7, 1.3.8.8, 1.3.99.-), encoded by BP1445 or BP0634 or BP3191 or BP0310 or BP0625 or BP0652.
- FAD + Lauroyl-CoA <-> FADH2 + 2-trans-Dodecenoyl-CoA in the system. lauroyl-CoA:electron-transfer flavoprotein 2,3-oxidoreductase (EC 1.3.3.6, 1.3.8.7, 1.3.8.8, 1.3.99.-), encoded by BP1445 or BP0634 or BP3191 or BP0310 or BP0625 or BP0652.
- FAD + Tetradecanoyl-CoA <-> FADH2 + trans-Tetradec-2-enoyl-CoA in the system. tetradecanoyl-CoA:electron-transfer flavoprotein 2,3-oxidoreductase (EC 1.3.3.6, 1.3.8.7, 1.3.8.8, 1.3.8.9), encoded by BP1445 or BP0634 or BP3191 or BP0310 or BP0625 or BP0652.
- FAD + Hexanoyl-CoA <-> FADH2 + trans-Hex-2-enoyl-CoA in the system. hexanoyl-CoA:electron-transfer flavoprotein 2,3-oxidoreductase (EC 1.3.3.6, 1.3.8.1, 1.3.8.7, 1.3.8.8), encoded by BP1445 or BP0634 or BP3191 or BP0310 or BP0625 or BP0652.
- FAD + Decanoyl-CoA <-> FADH2 + trans-Dec-2-enoyl-CoA in the system. decanoyl-CoA:electron-transfer flavoprotein 2,3-oxidoreductase (EC 1.3.3.6, 1.3.8.7, 1.3.8.8, 1.3.99.-), encoded by BP1445 or BP0634 or BP3191 or BP0310 or BP0625 or BP0652.